AGORA2 Sarcina nov ERR2221284: Lysine metabolism
Organism: Sarcina nov ERR2221284
6 reactions and 6 genes.

1. Acetyl-L,L-diaminopimelate aminotransferase, EC 2.6.1.-
   2-Oxoglutarate + N6-Acetyl-LL-2,6-diaminoheptanedioate ⇌ N Acetyl L 2 amino 6 oxopimelate + L-glutamate  (cytosol)
   Genes: ERR2221284.contigs.RAST.CDS.2677

2. N-acetyl-L,L-diaminopimelate deacetylase irreversible
   H2O + N6-Acetyl-LL-2,6-diaminoheptanedioate → LL-2,6-Diaminoheptanedioate + Acetate  (cytosol)
   Genes: ERR2221284.contigs.RAST.CDS.2240 or ERR2221284.contigs.RAST.CDS.578

3. diaminopimelate epimerase, EC 5.1.1.7
   LL-2,6-Diaminoheptanedioate ⇌ meso-2,6-Diaminoheptanedioate  (cytosol)
   Genes: ERR2221284.contigs.RAST.CDS.1147

4. diaminopimelate decarboxylase, EC 4.1.1.20
   meso-2,6-Diaminoheptanedioate + H+ → CO2 + L-lysine  (cytosol)
   Genes: ERR2221284.contigs.RAST.CDS.3302

5. homocitrate synthase, EC 2.3.3.14
   Acetyl-CoA + 2-Oxoglutarate + H2O → CoA + H+ + Homocitrate  (cytosol)
   Genes: ERR2221284.contigs.RAST.CDS.1283

6. L-2-Amino-6-oxopimelate conversion to 2,3,4,5-Tetrahydrodipicolinate (spontaneous)
   L-2-Amino-6-oxopimelate → H2O + H+ + 2,3,4,5-Tetrahydrodipicolinate  (cytosol)

Genes: ERR2221284.contigs.RAST.CDS.2677, ERR2221284.contigs.RAST.CDS.2240, ERR2221284.contigs.RAST.CDS.578, ERR2221284.contigs.RAST.CDS.3302, ERR2221284.contigs.RAST.CDS.1147, ERR2221284.contigs.RAST.CDS.1283